One subsystem of (lab-lplawcfs1)-(Lactobacillus_plantarum_WCFS1_includingChargeChemForm).seqplus (SystemsBioinformatics/metadraft), a genome-scale metabolic model of Lactiplantibacillus plantarum WCFS1: 3 reactions and 3 genes.
The model file names no subsystems; reactions are grouped by the subsystem or pathway that their identifiers have in BiGG, VMH, KEGG or MetaCyc, so a group may be only a fragment of its pathway.

1. nucleoside diphophate kinase ATPIDP, EC 2.7.4.6
   IDP + ATP <=> ADP + ITP  (cytosol)
   Genes: lp_0242

2. deoxyadenosine kinase, EC 2.7.1.145, 2.7.1.74, 2.7.1.76
   ATP + Deoxyadenosine => ADP + dAMP + H  (cytosol)
   Genes: lp_1011 or lp_1329

3. deoxyguanosine kinase, EC 2.7.1.113, 2.7.1.145, 2.7.1.74
   ATP + Deoxyguanosine => ADP + dGMP + H  (cytosol)
   Genes: lp_1011 or lp_1329

Subsystem: Purine metabolism